erythritol biosynthesis II in an organism or community that the file does not name
Subsystem of L_lactis_3A (DriesClose/Validation-PaRMMoSaHN), a genome-scale metabolic model of an organism or community that the file does not name. It holds 4 reactions and 4 genes.

reaction | equation | compartment | EC | gene rule | PMID
Ethanol:NADP+ oxidoreductase | NADP + Ethanol <-> H+ + NADPH + Acetaldehyde | cytosol | 1.1.1.2 | EABAIN_11850 | -
Glycerol:NADP+ oxidoreductase | NADP + Glycerol <-> H+ + NADPH + D-Glyceraldehyde | cytosol | 1.1.1.2 | EABAIN_01540 or EABAIN_01890 or EABAIN_10490 or EABAIN_11850 | -
indole-3-ethanol:NADP+ oxidoreductase | NADP + Tryptophol <-> H+ + NADPH + Indoleacetaldehyde | cytosol | 1.1.1.2 | EABAIN_11850 | -
6-Hydroxyhexanoate:NADP+ oxidoreductase | NADP + 6-Hydroxyhexanoate <-> H+ + NADPH + 6-Oxohexanoate | cytosol | 1.1.1.2 | EABAIN_11850 | -